C_acetobutylicum (DriesClose/Validation-PaRMMoSaHN), a genome-scale metabolic model of an organism or community that the file does not name: subsystems with one or two reactions (part 1 of 4)

pyruvate decarboxylation to acetyl CoA
- H+ + Pyruvate + TPP -> CO2 + 2-Hydroxyethyl-ThPP in the cytosol. pyruvate:thiamin diphosphate acetaldehydetransferase (decarboxylating) (EC 2.2.1.6, 4.1.3.18), encoded by ((BCPNCO_16165 or BCPNCO_18665) and BCPNCO_16195) or BCPNCO_19235.

alkylnitronates degradation
- O2 + 2 2-Nitropropane -> 2 H+ + 2 Nitrite + 2 Acetone in the cytosol. 2-Nitropropane:oxygen 2-oxidoreductase (EC 1.13.12.16, 1.13.11.32), encoded by BCPNCO_18250 or BCPNCO_18270.

dipyrromethane cofactor biosynthesis
- H2O + 4 Porphobilinogen -> 4 NH3 + Hydroxymethylbilane in the cytosol. porphobilinogen:(4-[2-carboxyethyl]-3-[carboxymethyl]pyrrol-2-yl)methyltransferase (hydrolysing) (EC 2.5.1.61, 4.3.1.8), encoded by BCPNCO_00540.

PWY2B4Q-9
- H2O + ATP -> Phosphate + H+ + ADP in the cytosol. ATP phosphohydrolase (protein-secreting) (EC 7.1.2.2, 3.6.3.14), encoded by ((BCPNCO_11080 or BCPNCO_14665) and BCPNCO_14675) or BCPNCO_00620 or BCPNCO_04655 or BCPNCO_08355 or BCPNCO_08820 or BCPNCO_10250 or BCPNCO_11895 or BCPNCO_12245 or BCPNCO_12250 or BCPNCO_14115 or BCPNCO_14120 or BCPNCO_14570 or BCPNCO_16550 or BCPNCO_16770 or BCPNCO_16775 or BCPNCO_17445 or BCPNCO_17450 or BCPNCO_18495 or BCPNCO_19485.
- H2O [cytosol] + ATP [cytosol] + kdo2-lipid a [cytosol] -> Phosphate [cytosol] + H+ [cytosol] + ADP [cytosol] + kdo2-lipid a [extracellular space]. ATP phosphohydrolase (lipopolysaccharide-exporting) (EC 7.5.2.5, 3.6.3.39), encoded by BCPNCO_08355 or BCPNCO_12250 or BCPNCO_14115 or BCPNCO_14120 or BCPNCO_16770 or BCPNCO_17445.

arsenate detoxification III (mycothiol)
- H2O + ATP -> Phosphate + H+ + ADP in the cytosol. ATP phosphohydrolase (protein-secreting) (EC 7.1.2.2, 3.6.3.14), encoded by ((BCPNCO_11080 or BCPNCO_14665) and BCPNCO_14675) or BCPNCO_00620 or BCPNCO_04655 or BCPNCO_08355 or BCPNCO_08820 or BCPNCO_10250 or BCPNCO_11895 or BCPNCO_12245 or BCPNCO_12250 or BCPNCO_14115 or BCPNCO_14120 or BCPNCO_14570 or BCPNCO_16550 or BCPNCO_16770 or BCPNCO_16775 or BCPNCO_17445 or BCPNCO_17450 or BCPNCO_18495 or BCPNCO_19485.
- H2O [cytosol] + ATP [cytosol] + fe3 [extracellular space] -> Phosphate [cytosol] + H+ [cytosol] + ADP [cytosol] + fe3 [cytosol]. ATP phosphohydrolase (ferric-ion-transporting) (EC 3.6.3.30, 7.2.2.e), encoded by BCPNCO_04200 or BCPNCO_04210 or BCPNCO_04315 or BCPNCO_04455 or BCPNCO_08255 or BCPNCO_08355 or BCPNCO_10255 or BCPNCO_11485 or BCPNCO_12490 or BCPNCO_16550 or BCPNCO_17445 or BCPNCO_17450 or BCPNCO_18680.

oleandomycin activation/inactivation
- H2O + ATP -> Phosphate + H+ + ADP in the cytosol. ATP phosphohydrolase (protein-secreting) (EC 7.1.2.2, 3.6.3.14), encoded by ((BCPNCO_11080 or BCPNCO_14665) and BCPNCO_14675) or BCPNCO_00620 or BCPNCO_04655 or BCPNCO_08355 or BCPNCO_08820 or BCPNCO_10250 or BCPNCO_11895 or BCPNCO_12245 or BCPNCO_12250 or BCPNCO_14115 or BCPNCO_14120 or BCPNCO_14570 or BCPNCO_16550 or BCPNCO_16770 or BCPNCO_16775 or BCPNCO_17445 or BCPNCO_17450 or BCPNCO_18495 or BCPNCO_19485.
- H2O [cytosol] + ATP [cytosol] + Puromycin [cytosol] -> Phosphate [cytosol] + H+ [cytosol] + ADP [cytosol] + Puromycin [extracellular space]. xenobiotic-transporting ATPase (EC 7.6.2.2, 3.6.3.44), encoded by BCPNCO_08355 or BCPNCO_12245 or BCPNCO_12250 or BCPNCO_14115 or BCPNCO_14120 or BCPNCO_16770 or BCPNCO_16775 or BCPNCO_17445 or BCPNCO_17450 or BCPNCO_19485.

arsenate detoxification II
- H2O + ATP -> Phosphate + H+ + ADP in the cytosol. ATP phosphohydrolase (protein-secreting) (EC 7.1.2.2, 3.6.3.14), encoded by ((BCPNCO_11080 or BCPNCO_14665) and BCPNCO_14675) or BCPNCO_00620 or BCPNCO_04655 or BCPNCO_08355 or BCPNCO_08820 or BCPNCO_10250 or BCPNCO_11895 or BCPNCO_12245 or BCPNCO_12250 or BCPNCO_14115 or BCPNCO_14120 or BCPNCO_14570 or BCPNCO_16550 or BCPNCO_16770 or BCPNCO_16775 or BCPNCO_17445 or BCPNCO_17450 or BCPNCO_18495 or BCPNCO_19485.
- H2O [cytosol] + ATP [cytosol] + fe3 [extracellular space] -> Phosphate [cytosol] + H+ [cytosol] + ADP [cytosol] + fe3 [cytosol]. ATP phosphohydrolase (ferric-ion-transporting) (EC 3.6.3.30, 7.2.2.e), encoded by BCPNCO_04200 or BCPNCO_04210 or BCPNCO_04315 or BCPNCO_04455 or BCPNCO_08255 or BCPNCO_08355 or BCPNCO_10255 or BCPNCO_11485 or BCPNCO_12490 or BCPNCO_16550 or BCPNCO_17445 or BCPNCO_17450 or BCPNCO_18680.

roxarsone degradation I
- H2O + ATP -> Phosphate + H+ + ADP in the cytosol. ATP phosphohydrolase (protein-secreting) (EC 7.1.2.2, 3.6.3.14), encoded by ((BCPNCO_11080 or BCPNCO_14665) and BCPNCO_14675) or BCPNCO_00620 or BCPNCO_04655 or BCPNCO_08355 or BCPNCO_08820 or BCPNCO_10250 or BCPNCO_11895 or BCPNCO_12245 or BCPNCO_12250 or BCPNCO_14115 or BCPNCO_14120 or BCPNCO_14570 or BCPNCO_16550 or BCPNCO_16770 or BCPNCO_16775 or BCPNCO_17445 or BCPNCO_17450 or BCPNCO_18495 or BCPNCO_19485.
- H2O [cytosol] + ATP [cytosol] + fe3 [extracellular space] -> Phosphate [cytosol] + H+ [cytosol] + ADP [cytosol] + fe3 [cytosol]. ATP phosphohydrolase (ferric-ion-transporting) (EC 3.6.3.30, 7.2.2.e), encoded by BCPNCO_04200 or BCPNCO_04210 or BCPNCO_04315 or BCPNCO_04455 or BCPNCO_08255 or BCPNCO_08355 or BCPNCO_10255 or BCPNCO_11485 or BCPNCO_12490 or BCPNCO_16550 or BCPNCO_17445 or BCPNCO_17450 or BCPNCO_18680.

PWY-8421
- H2O + ATP -> Phosphate + H+ + ADP in the cytosol. ATP phosphohydrolase (protein-secreting) (EC 7.1.2.2, 3.6.3.14), encoded by ((BCPNCO_11080 or BCPNCO_14665) and BCPNCO_14675) or BCPNCO_00620 or BCPNCO_04655 or BCPNCO_08355 or BCPNCO_08820 or BCPNCO_10250 or BCPNCO_11895 or BCPNCO_12245 or BCPNCO_12250 or BCPNCO_14115 or BCPNCO_14120 or BCPNCO_14570 or BCPNCO_16550 or BCPNCO_16770 or BCPNCO_16775 or BCPNCO_17445 or BCPNCO_17450 or BCPNCO_18495 or BCPNCO_19485.
- H2O [cytosol] + ATP [cytosol] + kdo2-lipid a [cytosol] -> Phosphate [cytosol] + H+ [cytosol] + ADP [cytosol] + kdo2-lipid a [extracellular space]. ATP phosphohydrolase (lipopolysaccharide-exporting) (EC 7.5.2.5, 3.6.3.39), encoded by BCPNCO_08355 or BCPNCO_12250 or BCPNCO_14115 or BCPNCO_14120 or BCPNCO_16770 or BCPNCO_17445.

PWY-8422
- H2O + ATP -> Phosphate + H+ + ADP in the cytosol. ATP phosphohydrolase (protein-secreting) (EC 7.1.2.2, 3.6.3.14), encoded by ((BCPNCO_11080 or BCPNCO_14665) and BCPNCO_14675) or BCPNCO_00620 or BCPNCO_04655 or BCPNCO_08355 or BCPNCO_08820 or BCPNCO_10250 or BCPNCO_11895 or BCPNCO_12245 or BCPNCO_12250 or BCPNCO_14115 or BCPNCO_14120 or BCPNCO_14570 or BCPNCO_16550 or BCPNCO_16770 or BCPNCO_16775 or BCPNCO_17445 or BCPNCO_17450 or BCPNCO_18495 or BCPNCO_19485.
- H2O [cytosol] + ATP [cytosol] + kdo2-lipid a [cytosol] -> Phosphate [cytosol] + H+ [cytosol] + ADP [cytosol] + kdo2-lipid a [extracellular space]. ATP phosphohydrolase (lipopolysaccharide-exporting) (EC 7.5.2.5, 3.6.3.39), encoded by BCPNCO_08355 or BCPNCO_12250 or BCPNCO_14115 or BCPNCO_14120 or BCPNCO_16770 or BCPNCO_17445.

PWY-8423
- H2O + ATP -> Phosphate + H+ + ADP in the cytosol. ATP phosphohydrolase (protein-secreting) (EC 7.1.2.2, 3.6.3.14), encoded by ((BCPNCO_11080 or BCPNCO_14665) and BCPNCO_14675) or BCPNCO_00620 or BCPNCO_04655 or BCPNCO_08355 or BCPNCO_08820 or BCPNCO_10250 or BCPNCO_11895 or BCPNCO_12245 or BCPNCO_12250 or BCPNCO_14115 or BCPNCO_14120 or BCPNCO_14570 or BCPNCO_16550 or BCPNCO_16770 or BCPNCO_16775 or BCPNCO_17445 or BCPNCO_17450 or BCPNCO_18495 or BCPNCO_19485.
- H2O [cytosol] + ATP [cytosol] + kdo2-lipid a [cytosol] -> Phosphate [cytosol] + H+ [cytosol] + ADP [cytosol] + kdo2-lipid a [extracellular space]. ATP phosphohydrolase (lipopolysaccharide-exporting) (EC 7.5.2.5, 3.6.3.39), encoded by BCPNCO_08355 or BCPNCO_12250 or BCPNCO_14115 or BCPNCO_14120 or BCPNCO_16770 or BCPNCO_17445.

PI-ABC-TRANS
- H2O + ATP -> Phosphate + H+ + ADP in the cytosol. ATP phosphohydrolase (protein-secreting) (EC 7.1.2.2, 3.6.3.14), encoded by ((BCPNCO_11080 or BCPNCO_14665) and BCPNCO_14675) or BCPNCO_00620 or BCPNCO_04655 or BCPNCO_08355 or BCPNCO_08820 or BCPNCO_10250 or BCPNCO_11895 or BCPNCO_12245 or BCPNCO_12250 or BCPNCO_14115 or BCPNCO_14120 or BCPNCO_14570 or BCPNCO_16550 or BCPNCO_16770 or BCPNCO_16775 or BCPNCO_17445 or BCPNCO_17450 or BCPNCO_18495 or BCPNCO_19485.
- H2O [cytosol] + ATP [cytosol] + Phosphate [extracellular space] -> 2 Phosphate [cytosol] + H+ [cytosol] + ADP [cytosol]. phosphate-transporting ATPase (EC 3.6.3.27, 3.A.1.7.-, 7.3.2.1), encoded by BCPNCO_00620 or BCPNCO_03795 or BCPNCO_04455 or BCPNCO_04655 or BCPNCO_08820 or BCPNCO_14570 or BCPNCO_16550 or BCPNCO_18495.

NA-F0F1ATPSYN
- H2O + ATP -> Phosphate + H+ + ADP in the cytosol. ATP phosphohydrolase (protein-secreting) (EC 7.1.2.2, 3.6.3.14), encoded by ((BCPNCO_11080 or BCPNCO_14665) and BCPNCO_14675) or BCPNCO_00620 or BCPNCO_04655 or BCPNCO_08355 or BCPNCO_08820 or BCPNCO_10250 or BCPNCO_11895 or BCPNCO_12245 or BCPNCO_12250 or BCPNCO_14115 or BCPNCO_14120 or BCPNCO_14570 or BCPNCO_16550 or BCPNCO_16770 or BCPNCO_16775 or BCPNCO_17445 or BCPNCO_17450 or BCPNCO_18495 or BCPNCO_19485.
- Phosphate [cytosol] + H+ [cytosol] + ADP [cytosol] + 4 Na+ [extracellular space] -> H2O [cytosol] + ATP [cytosol] + 4 Na+ [cytosol]. Na+ F1FO ATP synthase (EC 7.2.2.1, 3.6.3.15), encoded by (BCPNCO_11080 or BCPNCO_14665) and BCPNCO_14675.

L-glutamate biosynthesis IV
- NAD + 2 L-Glutamate <-> H+ + NADH + 2-Oxoglutarate + L-Glutamine in the cytosol. L-glutamate:NAD+ oxidoreductase (transaminating) (EC 1.4.1.14), encoded by (BCPNCO_04075 or BCPNCO_08655) and BCPNCO_08650.

L-glutamine degradation II
- H+ + 2-Oxoglutarate + L-Glutamine + NADPH -> 2 L-Glutamate + NADP in the cytosol. L-Glutamate:NADP+ oxidoreductase (transaminating) (EC 1.4.1.13, 2.6.1.53), encoded by (BCPNCO_04075 or BCPNCO_08655) and BCPNCO_08650.

NAD biosynthesis III (from nicotinamide)
- ATP + Nicotinamide ribonucleotide <-> PPi + NAD in the cytosol. ATP:nicotinamide-nucleotide adenylyltransferase (EC 2.7.7.18), encoded by BCPNCO_06625.
- ATP + Nicotinate ribonucleotide <-> PPi + Deamido-NAD in the cytosol. ATP:nicotinamide-nucleotide adenylyltransferase (EC 2.7.7.18), encoded by BCPNCO_06625.

guadinomine B biosynthesis
- H2O + CO2 + NH3 + 2 ATP -> Phosphate + 3 H+ + 2 ADP + Carbamoylphosphate in the cytosol. Carbon-dioxide:ammonia ligase (ADP-forming,carbamate-phosphorylating) (EC 6.3.4.16, 2.7.2.5), encoded by BCPNCO_13450.

flavin biosynthesis IV (mammalian)
- Riboflavin + ATP -> H+ + ADP + FMN in the cytosol. ATP:riboflavin 5'-phosphotransferase (EC 2.7.1.26), encoded by BCPNCO_09325.
- ATP + FMN <-> PPi + FAD in the cytosol. ATP:FMN adenylyltransferase (EC 2.7.7.2), encoded by BCPNCO_09325.

ethylene biosynthesis I (plants)
- H2O + ATP + L-Methionine -> PPi + Phosphate + H+ + S-Adenosyl-L-methionine in the cytosol. ATP:L-methionine S-adenosyltransferase (EC 2.5.1.6, 2.4.2.13), encoded by BCPNCO_14600.
- H2O + ATP + Selenomethionine -> PPi + Phosphate + H+ + Se-Adenosylselenomethionine in the cytosol. ATP:L-selenomethione S-adenosyltransferase (EC 2.5.1.6, 2.4.2.13), encoded by BCPNCO_14600.

L-methionine degradation I (to L-homocysteine)
- H2O + ATP + L-Methionine -> PPi + Phosphate + H+ + S-Adenosyl-L-methionine in the cytosol. ATP:L-methionine S-adenosyltransferase (EC 2.5.1.6, 2.4.2.13), encoded by BCPNCO_14600.
- H2O + ATP + Selenomethionine -> PPi + Phosphate + H+ + Se-Adenosylselenomethionine in the cytosol. ATP:L-selenomethione S-adenosyltransferase (EC 2.5.1.6, 2.4.2.13), encoded by BCPNCO_14600.

2'-deoxymugineic acid phytosiderophore biosynthesis
- H2O + ATP + L-Methionine -> PPi + Phosphate + H+ + S-Adenosyl-L-methionine in the cytosol. ATP:L-methionine S-adenosyltransferase (EC 2.5.1.6, 2.4.2.13), encoded by BCPNCO_14600.
- H2O + ATP + Selenomethionine -> PPi + Phosphate + H+ + Se-Adenosylselenomethionine in the cytosol. ATP:L-selenomethione S-adenosyltransferase (EC 2.5.1.6, 2.4.2.13), encoded by BCPNCO_14600.

S-adenosyl-L-methionine biosynthesis
- H2O + ATP + L-Methionine -> PPi + Phosphate + H+ + S-Adenosyl-L-methionine in the cytosol. ATP:L-methionine S-adenosyltransferase (EC 2.5.1.6, 2.4.2.13), encoded by BCPNCO_14600.
- H2O + ATP + Selenomethionine -> PPi + Phosphate + H+ + Se-Adenosylselenomethionine in the cytosol. ATP:L-selenomethione S-adenosyltransferase (EC 2.5.1.6, 2.4.2.13), encoded by BCPNCO_14600.

spermine biosynthesis
- H+ + S-Adenosyl-L-methionine -> CO2 + S-Adenosylmethioninamine in the cytosol. S-adenosyl-L-methionine carboxy-lyase [(5-deoxy-5-adenosyl)(3-aminopropyl)methylsulfonium-forming] (EC 4.1.1.50), encoded by BCPNCO_13240.
- S-Adenosylmethioninamine + Spermidine <-> H+ + 5-Methylthioadenosine + Spermine in the cytosol. S-adenosylmethioninamine:spermidine 3-aminopropyltransferase (EC 2.5.1.16), encoded by BCPNCO_13245.

aminopropylcadaverine biosynthesis
- H+ + S-Adenosyl-L-methionine -> CO2 + S-Adenosylmethioninamine in the cytosol. S-adenosyl-L-methionine carboxy-lyase [(5-deoxy-5-adenosyl)(3-aminopropyl)methylsulfonium-forming] (EC 4.1.1.50), encoded by BCPNCO_13240.
- H+ + L-Lysine -> CO2 + Cadaverine in the cytosol. L-lysine carboxy-lyase (cadaverine-forming) (EC 4.1.1.18), encoded by BCPNCO_11945.

spermidine biosynthesis III
- H+ + S-Adenosyl-L-methionine -> CO2 + S-Adenosylmethioninamine in the cytosol. S-adenosyl-L-methionine carboxy-lyase [(5-deoxy-5-adenosyl)(3-aminopropyl)methylsulfonium-forming] (EC 4.1.1.50), encoded by BCPNCO_13240.
- H+ + L-Arginine -> CO2 + Agmatine in the cytosol. L-arginine carboxy-lyase (agmatine-forming) (EC 4.1.1.19), encoded by BCPNCO_01710 or BCPNCO_11945.

PWY-5386-1
- 2 Cytochrome c3+ + D-Lactate -> 2 H+ + Pyruvate + 2 Cytochrome c2+ in the cytosol. (R)-Lactate:ferricytochrome-c 2-oxidoreductase (EC 1.1.2.4), encoded by BCPNCO_12970.

L-lactaldehyde degradation (aerobic)
- H2O + NAD + 2-Oxopropanal -> 2 H+ + Pyruvate + NADH in the cytosol. Pyruvaldehyde:NAD+ oxidoreductase (EC 1.2.1.22), encoded by BCPNCO_18690.
- H2O + NAD + L-Lactaldehyde -> 2 H+ + NADH + L-Lactate in the cytosol. (S)-lactaldehyde:NAD+ oxidoreductase (EC 1.2.1.21), encoded by BCPNCO_18690.

lactate biosynthesis (archaea)
- H2O + NAD + 2-Oxopropanal -> 2 H+ + Pyruvate + NADH in the cytosol. Pyruvaldehyde:NAD+ oxidoreductase (EC 1.2.1.22), encoded by BCPNCO_18690.
- H2O + NAD + L-Lactaldehyde -> 2 H+ + NADH + L-Lactate in the cytosol. (S)-lactaldehyde:NAD+ oxidoreductase (EC 1.2.1.21), encoded by BCPNCO_18690.

methylglyoxal degradation VII
- H2O + NAD + 2-Oxopropanal -> 2 H+ + Pyruvate + NADH in the cytosol. Pyruvaldehyde:NAD+ oxidoreductase (EC 1.2.1.22), encoded by BCPNCO_18690.
- H2O + NAD + D-Lactaldehyde -> 2 H+ + NADH + D-Lactate in the cytosol. (R)-Lactaldehyde:NAD+ 2-oxidoreductase (EC 1.2.1.47), encoded by BCPNCO_18690.

L-malate degradation II
- NAD + L-Malate -> CO2 + Pyruvate + NADH in the cytosol. (S)-malate:NAD+ oxidoreductase (decarboxylating) (EC 1.1.1.38), encoded by BCPNCO_08235 or BCPNCO_08270.
- H+ + Oxaloacetate -> CO2 + Pyruvate in the cytosol. oxaloacetate carboxy-lyase (pyruvate-forming) (EC 1.1.1.38), encoded by BCPNCO_13535 or BCPNCO_08235.

D-malate degradation
- NAD + D-Malate -> CO2 + Pyruvate + NADH in the cytosol. (R)-Malate:NAD+ oxidoreductase (decarboxylating) (EC 1.1.1.83), encoded by BCPNCO_05145 or BCPNCO_16175.

gentisate degradation II
- NAD + D-Malate -> CO2 + Pyruvate + NADH in the cytosol. (R)-Malate:NAD+ oxidoreductase (decarboxylating) (EC 1.1.1.83), encoded by BCPNCO_05145 or BCPNCO_16175.

methylgallate degradation
- H+ + Oxaloacetate -> CO2 + Pyruvate in the cytosol. oxaloacetate carboxy-lyase (pyruvate-forming) (EC 1.1.1.38), encoded by BCPNCO_13535 or BCPNCO_08235.
- (2R)-2-hydroxy-4-oxopentanedioate <-> Pyruvate + Glyoxalate in the cytosol. D-4-Hydroxy-2-oxoglutarate glyoxylate-lyase (EC 4.1.2.55, 4.1.2.14), encoded by BCPNCO_13535.

C4 photosynthetic carbon assimilation cycle, NADP-ME type
- NADP + L-Malate <-> H+ + NADPH + Oxaloacetate in the cytosol. (S)-Malate:NADP+ oxidoreductase (EC 1.1.1.82), encoded by BCPNCO_03080.
- H+ + Oxaloacetate -> CO2 + Pyruvate in the cytosol. oxaloacetate carboxy-lyase (pyruvate-forming) (EC 1.1.1.38), encoded by BCPNCO_13535 or BCPNCO_08235.

hypoglycin biosynthesis
- L-Serine -> Pyruvate + NH3 in the cytosol. L-serine ammonia-lyase (EC 4.3.1.17, 4.2.1.13), encoded by BCPNCO_03605 and BCPNCO_03610.

PWY-8443
- L-Serine -> Pyruvate + NH3 in the cytosol. L-serine ammonia-lyase (EC 4.3.1.17, 4.2.1.13), encoded by BCPNCO_03605 and BCPNCO_03610.
- L-Alanine <-> D-Alanine in the cytosol. alanine racemase (EC 5.1.1.10, 5.1.1.1), encoded by BCPNCO_02700 or BCPNCO_17025.

acetate and ATP formation from acetyl-CoA I
- Phosphate + Acetyl-CoA <-> CoA + Acetylphosphate in the cytosol. acetyl-CoA:phosphate acetyltransferase (EC 2.3.1.8), encoded by BCPNCO_08995.
- ATP + Acetate <-> ADP + Acetylphosphate in the cytosol. ATP:acetate phosphotransferase (EC 2.7.2.1), encoded by BCPNCO_09000.

sulfoacetaldehyde degradation I
- Phosphate + Acetyl-CoA <-> CoA + Acetylphosphate in the cytosol. acetyl-CoA:phosphate acetyltransferase (EC 2.3.1.8), encoded by BCPNCO_08995.
- Phosphate + Sulfoacetaldehyde -> Acetylphosphate + Sulfite in the cytosol. acetyl-phosphate:sulfite S-acetyltransferase (acyl-phosphate hydrolysing, 2-oxoethyl-forming) (EC 2.3.3.15, 4.4.1.12), encoded by BCPNCO_16165 or BCPNCO_18665.

pyruvate fermentation to acetate II
- Phosphate + Acetyl-CoA <-> CoA + Acetylphosphate in the cytosol. acetyl-CoA:phosphate acetyltransferase (EC 2.3.1.8), encoded by BCPNCO_08995.
- ATP + Acetate <-> ADP + Acetylphosphate in the cytosol. ATP:acetate phosphotransferase (EC 2.7.2.1), encoded by BCPNCO_09000.

sulfolactate degradation II
- Phosphate + Acetyl-CoA <-> CoA + Acetylphosphate in the cytosol. acetyl-CoA:phosphate acetyltransferase (EC 2.3.1.8), encoded by BCPNCO_08995.
- Phosphate + Sulfoacetaldehyde -> Acetylphosphate + Sulfite in the cytosol. acetyl-phosphate:sulfite S-acetyltransferase (acyl-phosphate hydrolysing, 2-oxoethyl-forming) (EC 2.3.3.15, 4.4.1.12), encoded by BCPNCO_16165 or BCPNCO_18665.

ketolysis
- 2 Acetyl-CoA <-> CoA + Acetoacetyl-CoA in the cytosol. Acetyl-CoA:acetyl-CoA C-acetyltransferase (EC 2.3.1.16, 2.3.1.9), encoded by BCPNCO_14705 or BCPNCO_19510.
- Acetyl-CoA + Butyryl-CoA <-> CoA + 3-Oxohexanoyl-CoA in the cytosol. butanoyl-CoA:acetyl-CoA C-butanoyltransferase (EC 2.3.1.9, 2.3.1.16), encoded by BCPNCO_14705 or BCPNCO_19510.

L-glutamate degradation I
- H2O + NAD + L-Glutamate <-> H+ + NH3 + NADH + 2-Oxoglutarate in the cytosol. L-Glutamate:NAD+ oxidoreductase (deaminating) (EC 1.4.1.3), encoded by BCPNCO_03940.

L-glutamate biosynthesis II
- H2O + NAD + L-Glutamate <-> H+ + NH3 + NADH + 2-Oxoglutarate in the cytosol. L-Glutamate:NAD+ oxidoreductase (deaminating) (EC 1.4.1.3), encoded by BCPNCO_03940.
- H2O + L-Glutamate + NADP <-> H+ + NH3 + 2-Oxoglutarate + NADPH in the cytosol. L-Glutamate:NADP+ oxidoreductase (deaminating) (EC 1.4.1.4), encoded by (BCPNCO_04075 or BCPNCO_08655) and BCPNCO_08650.

L-glutamate degradation X
- H2O + NAD + L-Glutamate <-> H+ + NH3 + NADH + 2-Oxoglutarate in the cytosol. L-Glutamate:NAD+ oxidoreductase (deaminating) (EC 1.4.1.3), encoded by BCPNCO_03940.
- H2O + L-Glutamate + NADP <-> H+ + NH3 + 2-Oxoglutarate + NADPH in the cytosol. L-Glutamate:NADP+ oxidoreductase (deaminating) (EC 1.4.1.4), encoded by (BCPNCO_04075 or BCPNCO_08655) and BCPNCO_08650.

ethene biosynthesis IV (engineered)
- H2O + NAD + L-Glutamate <-> H+ + NH3 + NADH + 2-Oxoglutarate in the cytosol. L-Glutamate:NAD+ oxidoreductase (deaminating) (EC 1.4.1.3), encoded by BCPNCO_03940.

L-glutamate biosynthesis III
- H2O + L-Glutamate + NADP <-> H+ + NH3 + 2-Oxoglutarate + NADPH in the cytosol. L-Glutamate:NADP+ oxidoreductase (deaminating) (EC 1.4.1.4), encoded by (BCPNCO_04075 or BCPNCO_08655) and BCPNCO_08650.

L-glutamine degradation I
- H2O + L-Glutamine -> NH3 + L-Glutamate in the cytosol. L-Glutamine amidohydrolase (EC 3.5.1.38, 3.5.1.2), encoded by BCPNCO_03215 and BCPNCO_04960.
- H2O + D-Glutamine -> NH3 + D-Glutamate in the cytosol. D-Glutamine amidohydrolase (EC 3.5.1.38, 3.5.1.2), encoded by BCPNCO_03215 and BCPNCO_04960.

L-glutamate biosynthesis I
- H2O + L-Glutamine -> NH3 + L-Glutamate in the cytosol. L-Glutamine amidohydrolase (EC 3.5.1.38, 3.5.1.2), encoded by BCPNCO_03215 and BCPNCO_04960.
- H2O + D-Glutamine -> NH3 + D-Glutamate in the cytosol. D-Glutamine amidohydrolase (EC 3.5.1.38, 3.5.1.2), encoded by BCPNCO_03215 and BCPNCO_04960.

L-alanine degradation III
- 2-Oxoglutarate + L-Alanine <-> Pyruvate + L-Glutamate in the cytosol. L-Alanine:2-oxoglutarate aminotransferase (EC 2.6.1.2), encoded by BCPNCO_02110 or BCPNCO_12185.

L-alanine biosynthesis II
- 2-Oxoglutarate + L-Alanine <-> Pyruvate + L-Glutamate in the cytosol. L-Alanine:2-oxoglutarate aminotransferase (EC 2.6.1.2), encoded by BCPNCO_02110 or BCPNCO_12185.

trans-4-hydroxy-L-proline degradation II
- H2O + NADP + 2,5-Dioxopentanoate <-> 2 H+ + 2-Oxoglutarate + NADPH in the cytosol. 2,5-dioxopentanoate:NADP+ 5-oxidoreductase (EC 1.2.1.26), encoded by BCPNCO_18690.

L-arabinose degradation III
- H2O + NADP + 2,5-Dioxopentanoate <-> 2 H+ + 2-Oxoglutarate + NADPH in the cytosol. 2,5-dioxopentanoate:NADP+ 5-oxidoreductase (EC 1.2.1.26), encoded by BCPNCO_18690.
- L-Arabinonate -> H2O + 2-Dehydro-3-deoxy-L-pentonate in the cytosol. L-Arabinonate hydro-lyase (EC 4.2.1.25), encoded by BCPNCO_16170 or BCPNCO_18425.

D-arabinose degradation III
- H2O + NADP + 2,5-Dioxopentanoate <-> 2 H+ + 2-Oxoglutarate + NADPH in the cytosol. 2,5-dioxopentanoate:NADP+ 5-oxidoreductase (EC 1.2.1.26), encoded by BCPNCO_18690.
- D-Arabinonate -> H2O + 2-Dehydro-3-deoxy-D-xylonate in the cytosol. D-Arabinonate hydro-lyase (EC 4.2.1.5), encoded by BCPNCO_03730.

D-galacturonate degradation II
- H+ + 5-Dehydro-4-deoxy-D-glucarate -> H2O + CO2 + 2,5-Dioxopentanoate in the cytosol. 5-Dehydro-4-deoxy-D-glucarate hydro-lyase (decarboxylating) (EC 4.2.1.41), no gene assigned.
- H2O + NADP + 2,5-Dioxopentanoate <-> 2 H+ + 2-Oxoglutarate + NADPH in the cytosol. 2,5-dioxopentanoate:NADP+ 5-oxidoreductase (EC 1.2.1.26), encoded by BCPNCO_18690.

D-glucarate degradation II
- H+ + 5-Dehydro-4-deoxy-D-glucarate -> H2O + CO2 + 2,5-Dioxopentanoate in the cytosol. 5-Dehydro-4-deoxy-D-glucarate hydro-lyase (decarboxylating) (EC 4.2.1.41), no gene assigned.
- H2O + NADP + 2,5-Dioxopentanoate <-> 2 H+ + 2-Oxoglutarate + NADPH in the cytosol. 2,5-dioxopentanoate:NADP+ 5-oxidoreductase (EC 1.2.1.26), encoded by BCPNCO_18690.

D-glucuronate degradation II
- H+ + 5-Dehydro-4-deoxy-D-glucarate -> H2O + CO2 + 2,5-Dioxopentanoate in the cytosol. 5-Dehydro-4-deoxy-D-glucarate hydro-lyase (decarboxylating) (EC 4.2.1.41), no gene assigned.
- H2O + NADP + 2,5-Dioxopentanoate <-> 2 H+ + 2-Oxoglutarate + NADPH in the cytosol. 2,5-dioxopentanoate:NADP+ 5-oxidoreductase (EC 1.2.1.26), encoded by BCPNCO_18690.

D-xylose degradation III
- H2O + NADP + 2,5-Dioxopentanoate <-> 2 H+ + 2-Oxoglutarate + NADPH in the cytosol. 2,5-dioxopentanoate:NADP+ 5-oxidoreductase (EC 1.2.1.26), encoded by BCPNCO_18690.
- D-Xylonate -> H2O + 2-Dehydro-3-deoxy-D-xylonate in the cytosol. D-Xylonate hydro-lyase (EC 4.2.1.82), encoded by BCPNCO_16170 or BCPNCO_18425.

L-lyxonate degradation
- H2O + NADP + 2,5-Dioxopentanoate <-> 2 H+ + 2-Oxoglutarate + NADPH in the cytosol. 2,5-dioxopentanoate:NADP+ 5-oxidoreductase (EC 1.2.1.26), encoded by BCPNCO_18690.

D-xylose degradation V
- H2O + NADP + 2,5-Dioxopentanoate <-> 2 H+ + 2-Oxoglutarate + NADPH in the cytosol. 2,5-dioxopentanoate:NADP+ 5-oxidoreductase (EC 1.2.1.26), encoded by BCPNCO_18690.
- D-Xylonate -> H2O + 2-Dehydro-3-deoxy-D-xylonate in the cytosol. D-Xylonate hydro-lyase (EC 4.2.1.82), encoded by BCPNCO_16170 or BCPNCO_18425.

FeMo cofactor biosynthesis
- H+ + CoA + Homocitrate <-> H2O + 2-Oxoglutarate + Acetyl-CoA in the cytosol. acetyl-CoA:2-oxoglutarate C-acetyltransferase (thioester-hydrolysing, carboxymethyl forming) (EC 2.3.3.14, 4.1.3.21), encoded by BCPNCO_01455.

oxalate degradation IV
- 2 H+ + O2 + Oxalate -> 2 CO2 + H2O2 in the cytosol. oxalate:oxygen oxidoreductase (EC 1.2.3.4), encoded by BCPNCO_14665.

UDP-beta-L-rhamnose biosynthesis
- UDP-glucose -> H2O + UDP-4-oxo-6-deoxy-D-glucose in the cytosol. UDP-glucose 4,6-hydro-lyase (UDP-4-dehydro-6-deoxy-D-glucose-forming) (EC 4.2.1.76), encoded by BCPNCO_11250.

glycine degradation (Stickland reaction)
- ATP + Acetate <-> ADP + Acetylphosphate in the cytosol. ATP:acetate phosphotransferase (EC 2.7.2.1), encoded by BCPNCO_09000.

glycine biosynthesis III
- Glyoxalate + L-Alanine -> Pyruvate + Glycine in the cytosol. L-Alanine:glyoxylate aminotransferase (EC 2.6.1.44), encoded by BCPNCO_00095 or BCPNCO_01240 or BCPNCO_02075 or BCPNCO_07445 or BCPNCO_12225.

L-alanine degradation I
- L-Alanine <-> D-Alanine in the cytosol. alanine racemase (EC 5.1.1.10, 5.1.1.1), encoded by BCPNCO_02700 or BCPNCO_17025.

ansatrienin biosynthesis
- L-Alanine <-> D-Alanine in the cytosol. alanine racemase (EC 5.1.1.10, 5.1.1.1), encoded by BCPNCO_02700 or BCPNCO_17025.

PWY-8072
- L-Alanine <-> D-Alanine in the cytosol. alanine racemase (EC 5.1.1.10, 5.1.1.1), encoded by BCPNCO_02700 or BCPNCO_17025.

UDP-N-acetyl-D-galactosamine biosynthesis I
- UDP-N-acetylglucosamine <-> UDP-N-acetyl-D-galactosamine in the cytosol. UDP-N-acetyl-D-glucosamine 4-epimerase (EC 5.1.3.2), encoded by BCPNCO_03910 or BCPNCO_07455 or BCPNCO_11115 or BCPNCO_11925 or BCPNCO_15130.

teichuronic acid biosynthesis (B. subtilis 168)
- UDP-N-acetylglucosamine <-> UDP-N-acetyl-D-galactosamine in the cytosol. UDP-N-acetyl-D-glucosamine 4-epimerase (EC 5.1.3.2), encoded by BCPNCO_03910 or BCPNCO_07455 or BCPNCO_11115 or BCPNCO_11925 or BCPNCO_15130.

UDP-2,3-diacetamido-2,3-dideoxy-alpha-D-mannuronate biosynthesis
- H2O + 2 NAD + UDP-N-acetylglucosamine <-> 3 H+ + 2 NADH + UDP-N-acetyl-D-glucosaminouronate in the cytosol. UDP-N-acetyl-D-glucosamine:NAD+ 6-oxidoreductase (EC 1.1.1.136), encoded by BCPNCO_16915.

UDP-N-acetyl-alpha-D-galactosaminuronate biosynthesis
- H2O + 2 NAD + UDP-N-acetylglucosamine <-> 3 H+ + 2 NADH + UDP-N-acetyl-D-glucosaminouronate in the cytosol. UDP-N-acetyl-D-glucosamine:NAD+ 6-oxidoreductase (EC 1.1.1.136), encoded by BCPNCO_16915.

PWY0-1601
- H+ + L-Lysine -> CO2 + Cadaverine in the cytosol. L-lysine carboxy-lyase (cadaverine-forming) (EC 4.1.1.18), encoded by BCPNCO_11945.

lupanine biosynthesis
- H+ + L-Lysine -> CO2 + Cadaverine in the cytosol. L-lysine carboxy-lyase (cadaverine-forming) (EC 4.1.1.18), encoded by BCPNCO_11945.

desferrioxamine E biosynthesis
- H+ + L-Lysine -> CO2 + Cadaverine in the cytosol. L-lysine carboxy-lyase (cadaverine-forming) (EC 4.1.1.18), encoded by BCPNCO_11945.

desferrioxamine B biosynthesis
- H+ + L-Lysine -> CO2 + Cadaverine in the cytosol. L-lysine carboxy-lyase (cadaverine-forming) (EC 4.1.1.18), encoded by BCPNCO_11945.

bisucaberin biosynthesis
- H+ + L-Lysine -> CO2 + Cadaverine in the cytosol. L-lysine carboxy-lyase (cadaverine-forming) (EC 4.1.1.18), encoded by BCPNCO_11945.

oxalate degradation III
- Glyoxalate + NADP + CoA <-> NADPH + Oxalyl-CoA in the cytosol. Glyoxylate:NADP+ oxidoreductase (CoA-oxalylating) (EC 1.2.1.17), encoded by BCPNCO_18690.
- H+ + Oxalyl-CoA -> CO2 + Formyl-CoA in the cytosol. oxalyl-CoA carboxy-lyase (formyl-CoA-forming) (EC 4.1.1.8), encoded by BCPNCO_16165 or BCPNCO_18665.

3-dehydroquinate biosynthesis II (archaea)
- ATP + L-Aspartate <-> ADP + 4-Phospho-L-aspartate in the cytosol. ATP:L-aspartate 4-phosphotransferase (EC 2.7.2.4), encoded by BCPNCO_09345.
- Phosphate + NADP + L-Aspartate4-semialdehyde <-> H+ + NADPH + 4-Phospho-L-aspartate in the cytosol. L-Aspartate-4-semialdehyde:NADP+ oxidoreductase (phosphorylating) (EC 1.2.1.11), encoded by BCPNCO_00135 or BCPNCO_03090.

spermidine biosynthesis II
- ATP + L-Aspartate <-> ADP + 4-Phospho-L-aspartate in the cytosol. ATP:L-aspartate 4-phosphotransferase (EC 2.7.2.4), encoded by BCPNCO_09345.
- Phosphate + NADP + L-Aspartate4-semialdehyde <-> H+ + NADPH + 4-Phospho-L-aspartate in the cytosol. L-Aspartate-4-semialdehyde:NADP+ oxidoreductase (phosphorylating) (EC 1.2.1.11), encoded by BCPNCO_00135 or BCPNCO_03090.

grixazone biosynthesis
- ATP + L-Aspartate <-> ADP + 4-Phospho-L-aspartate in the cytosol. ATP:L-aspartate 4-phosphotransferase (EC 2.7.2.4), encoded by BCPNCO_09345.
- Phosphate + NADP + L-Aspartate4-semialdehyde <-> H+ + NADPH + 4-Phospho-L-aspartate in the cytosol. L-Aspartate-4-semialdehyde:NADP+ oxidoreductase (phosphorylating) (EC 1.2.1.11), encoded by BCPNCO_00135 or BCPNCO_03090.

L-methionine biosynthesis IV
- ATP + L-Aspartate <-> ADP + 4-Phospho-L-aspartate in the cytosol. ATP:L-aspartate 4-phosphotransferase (EC 2.7.2.4), encoded by BCPNCO_09345.
- Phosphate + NADP + L-Aspartate4-semialdehyde <-> H+ + NADPH + 4-Phospho-L-aspartate in the cytosol. L-Aspartate-4-semialdehyde:NADP+ oxidoreductase (phosphorylating) (EC 1.2.1.11), encoded by BCPNCO_00135 or BCPNCO_03090.

cremeomycin biosynthesis
- ATP + L-Aspartate <-> ADP + 4-Phospho-L-aspartate in the cytosol. ATP:L-aspartate 4-phosphotransferase (EC 2.7.2.4), encoded by BCPNCO_09345.
- Phosphate + NADP + L-Aspartate4-semialdehyde <-> H+ + NADPH + 4-Phospho-L-aspartate in the cytosol. L-Aspartate-4-semialdehyde:NADP+ oxidoreductase (phosphorylating) (EC 1.2.1.11), encoded by BCPNCO_00135 or BCPNCO_03090.

PWY-6559-2
- ATP + L-Aspartate <-> ADP + 4-Phospho-L-aspartate in the cytosol. ATP:L-aspartate 4-phosphotransferase (EC 2.7.2.4), encoded by BCPNCO_09345.
- Phosphate + NADP + L-Aspartate4-semialdehyde <-> H+ + NADPH + 4-Phospho-L-aspartate in the cytosol. L-Aspartate-4-semialdehyde:NADP+ oxidoreductase (phosphorylating) (EC 1.2.1.11), encoded by BCPNCO_00135 or BCPNCO_03090.

L-asparagine degradation I
- H2O + L-Asparagine -> NH3 + L-Aspartate in the cytosol. L-Asparagine amidohydrolase (EC 3.5.1.1), encoded by BCPNCO_08850.

PWY-8402
- H2O + L-Asparagine -> NH3 + L-Aspartate in the cytosol. L-Asparagine amidohydrolase (EC 3.5.1.1), encoded by BCPNCO_08850.

L-glutamate degradation IX (via 4-aminobutanoate)
- H+ + L-Aspartate -> CO2 + beta-Alanine in the cytosol. L-aspartate 1-carboxy-lyase (beta-alanine-forming) (EC 4.1.1.11), encoded by BCPNCO_14910.
- H+ + L-Cysteate -> CO2 + Taurine in the cytosol. 3-Sulfo-L-alanine carboxy-lyase (taurine-forming) (EC 4.1.1.29), encoded by BCPNCO_08880.

beta-alanine biosynthesis III
- H+ + L-Aspartate -> CO2 + beta-Alanine in the cytosol. L-aspartate 1-carboxy-lyase (beta-alanine-forming) (EC 4.1.1.11), encoded by BCPNCO_14910.

PWY-8419
- L-Aspartate -> NH3 + Fumarate in the cytosol. L-Aspartate ammonia-lyase (EC 4.3.1.1), encoded by BCPNCO_01520 or BCPNCO_08550.

assimilatory sulfate reduction III
- ATP + Sulfate <-> PPi + APS in the cytosol. ATP:sulfate adenylyltransferase (EC 2.7.7.4), encoded by BCPNCO_00605 and BCPNCO_00610.
- ATP + Selenate -> PPi + H+ + Adenylylselenate in the cytosol. ATP:selenate adenylyltransferase (EC 2.7.7.4), encoded by BCPNCO_00605 and BCPNCO_00610.

selenate reduction
- ATP + Sulfate <-> PPi + APS in the cytosol. ATP:sulfate adenylyltransferase (EC 2.7.7.4), encoded by BCPNCO_00605 and BCPNCO_00610.
- ATP + Selenate -> PPi + H+ + Adenylylselenate in the cytosol. ATP:selenate adenylyltransferase (EC 2.7.7.4), encoded by BCPNCO_00605 and BCPNCO_00610.

sulfite oxidation II
- Phosphate + APS -> ADP + Sulfate in the cytosol. ADP:sulfate adenylyltransferase (EC 2.7.7.5), encoded by BCPNCO_10415.
- APS + FADH2 -> 2 H+ + AMP + FAD + Sulfite in the cytosol. AMP,sulfite:acceptor oxidoreductase (adenosine-5'-phosphosulfate-forming) (EC 1.8.99.2), encoded by BCPNCO_00580.

roseoflavin biosynthesis
- Riboflavin + ATP -> H+ + ADP + FMN in the cytosol. ATP:riboflavin 5'-phosphotransferase (EC 2.7.1.26), encoded by BCPNCO_09325.

L-arginine degradation VII (arginase 3 pathway)
- H2O + L-Arginine -> Ornithine + Urea in the cytosol. L-Arginine amidinohydrolase (EC 3.5.3.1), encoded by BCPNCO_05560.

canavanine degradation
- H2O + L-Arginine -> Ornithine + Urea in the cytosol. L-Arginine amidinohydrolase (EC 3.5.3.1), encoded by BCPNCO_05560.

putrescine biosynthesis III
- H2O + L-Arginine -> Ornithine + Urea in the cytosol. L-Arginine amidinohydrolase (EC 3.5.3.1), encoded by BCPNCO_05560.

L-arginine degradation IV (arginine decarboxylase/agmatine deiminase pathway)
- H+ + L-Arginine -> CO2 + Agmatine in the cytosol. L-arginine carboxy-lyase (agmatine-forming) (EC 4.1.1.19), encoded by BCPNCO_01710 or BCPNCO_11945.
- H2O + 2 H+ + N-Carbamoylputrescine -> CO2 + NH3 + Putrescine in the cytosol. N-Carbamoylputrescine amidohydrolase (EC 3.5.1.53), encoded by BCPNCO_15220.

arginine dependent acid resistance
- H+ + L-Arginine -> CO2 + Agmatine in the cytosol. L-arginine carboxy-lyase (agmatine-forming) (EC 4.1.1.19), encoded by BCPNCO_01710 or BCPNCO_11945.

L-arginine degradation III (arginine decarboxylase/agmatinase pathway)
- H+ + L-Arginine -> CO2 + Agmatine in the cytosol. L-arginine carboxy-lyase (agmatine-forming) (EC 4.1.1.19), encoded by BCPNCO_01710 or BCPNCO_11945.

putrescine biosynthesis I
- H+ + L-Arginine -> CO2 + Agmatine in the cytosol. L-arginine carboxy-lyase (agmatine-forming) (EC 4.1.1.19), encoded by BCPNCO_01710 or BCPNCO_11945.

putrescine biosynthesis II
- H+ + L-Arginine -> CO2 + Agmatine in the cytosol. L-arginine carboxy-lyase (agmatine-forming) (EC 4.1.1.19), encoded by BCPNCO_01710 or BCPNCO_11945.
- H2O + 2 H+ + N-Carbamoylputrescine -> CO2 + NH3 + Putrescine in the cytosol. N-Carbamoylputrescine amidohydrolase (EC 3.5.1.53), encoded by BCPNCO_15220.

D-cycloserine biosynthesis
- Acetyl-CoA + L-Serine -> CoA + O-Acetyl-L-serine in the cytosol. acetyl-CoA:L-serine O-acetyltransferase (EC 2.3.1.30), encoded by BCPNCO_03680.

N-3-oxalyl-L-2,3-diaminopropanoate biosynthesis
- Acetyl-CoA + L-Serine -> CoA + O-Acetyl-L-serine in the cytosol. acetyl-CoA:L-serine O-acetyltransferase (EC 2.3.1.30), encoded by BCPNCO_03680.
- Oxalyl-CoA + L-2,3-Diaminopropionate -> H+ + CoA + N3-Oxalyl-L-2,3-diaminopropanoate in the cytosol. Oxalyl-CoA:L-2,3-diaminopropanoate N3-oxalyltransferase (EC 2.3.1.58), encoded by BCPNCO_04920 or BCPNCO_11455.

vancomycin resistance II
- L-Serine <-> D-Serine in the cytosol. serine racemase (EC 5.1.1.10, 5.1.1.18), encoded by BCPNCO_02700.
- H2O + Ala-Ala -> 2 D-Alanine in the cytosol. D-Ala-D-Ala dipeptidase (EC 3.4.13.22), no gene assigned.

PWY-8140
- L-Serine <-> D-Serine in the cytosol. serine racemase (EC 5.1.1.10, 5.1.1.18), encoded by BCPNCO_02700.

betanidin degradation
- H2O2 + Methanol -> 2 H2O + Formaldehyde in the cytosol. methanol:hydrogen-peroxide oxidoreductase (EC 1.11.1.6, 1.11.1.21), encoded by BCPNCO_14335.

matairesinol biosynthesis
- H2O2 + Methanol -> 2 H2O + Formaldehyde in the cytosol. methanol:hydrogen-peroxide oxidoreductase (EC 1.11.1.6, 1.11.1.21), encoded by BCPNCO_14335.

sesamin biosynthesis
- H2O2 + Methanol -> 2 H2O + Formaldehyde in the cytosol. methanol:hydrogen-peroxide oxidoreductase (EC 1.11.1.6, 1.11.1.21), encoded by BCPNCO_14335.

justicidin B biosynthesis
- H2O2 + Methanol -> 2 H2O + Formaldehyde in the cytosol. methanol:hydrogen-peroxide oxidoreductase (EC 1.11.1.6, 1.11.1.21), encoded by BCPNCO_14335.

baicalein degradation (hydrogen peroxide detoxification)
- H2O2 + Methanol -> 2 H2O + Formaldehyde in the cytosol. methanol:hydrogen-peroxide oxidoreductase (EC 1.11.1.6, 1.11.1.21), encoded by BCPNCO_14335.

luteolin triglucuronide degradation
- H2O2 + Methanol -> 2 H2O + Formaldehyde in the cytosol. methanol:hydrogen-peroxide oxidoreductase (EC 1.11.1.6, 1.11.1.21), encoded by BCPNCO_14335.

xanthommatin biosynthesis
- H2O2 + Methanol -> 2 H2O + Formaldehyde in the cytosol. methanol:hydrogen-peroxide oxidoreductase (EC 1.11.1.6, 1.11.1.21), encoded by BCPNCO_14335.

formaldehyde oxidation IV (thiol-independent)
- H2O + NAD + Formaldehyde -> 2 H+ + NADH + Formate in the cytosol. Formaldehyde:NAD+ oxidoreductase (EC 1.2.1.46), encoded by BCPNCO_17245.

S-methyl-L-methionine cycle
- S-Adenosyl-L-methionine + Homocysteine -> H+ + L-Methionine + S-Adenosyl-homocysteine in the cytosol. S-Adenosyl-L-methionine:L-homocysteine S-methyltransferase (EC 2.1.1.10), encoded by BCPNCO_17115.
- Homocysteine + S-Methyl-L-methionine -> H+ + 2 L-Methionine in the cytosol. S-methylmethionine homocysteine transmethylase (EC 2.1.1.10), encoded by BCPNCO_17115.

L-ornithine degradation II (Stickland reaction)
- Ornithine <-> D-Ornithine in the cytosol. ornithine racemase (EC 5.1.1.10, 5.1.1.12), encoded by BCPNCO_02700.
- Carbamoylphosphate + Ornithine -> Phosphate + H+ + Citrulline in the cytosol. Carbamoyl-phosphate:L-ornithine carbamoyltransferase (EC 2.1.3.3), encoded by BCPNCO_01810.

staphyloferrin A biosynthesis
- Ornithine <-> D-Ornithine in the cytosol. ornithine racemase (EC 5.1.1.10, 5.1.1.12), encoded by BCPNCO_02700.

(S)-reticuline biosynthesis I
- 2-Oxoglutarate + L-Tryptophan <-> L-Glutamate + Indolepyruvate in the cytosol. L-Tryptophan:2-oxoglutarate aminotransferase (EC 2.6.1.1, 2.6.1.57, 2.6.1.27), encoded by BCPNCO_02110 or BCPNCO_05295 or BCPNCO_08855 or BCPNCO_09390 or BCPNCO_12185.
- 2-Oxoglutarate + 5-Hydroxy-L-tryptophan <-> L-Glutamate + 5-Hydroxyindolepyruvate in the cytosol. 5-Hydroxy-L-tryptophan:2-oxoglutarate aminotransferase (EC 2.6.1.1, 2.6.1.57, 2.6.1.27), encoded by BCPNCO_02110 or BCPNCO_05295 or BCPNCO_08855 or BCPNCO_09390 or BCPNCO_12185.

L-tyrosine degradation II
- 2-Oxoglutarate + L-Tryptophan <-> L-Glutamate + Indolepyruvate in the cytosol. L-Tryptophan:2-oxoglutarate aminotransferase (EC 2.6.1.1, 2.6.1.57, 2.6.1.27), encoded by BCPNCO_02110 or BCPNCO_05295 or BCPNCO_08855 or BCPNCO_09390 or BCPNCO_12185.
- 2-Oxoglutarate + 5-Hydroxy-L-tryptophan <-> L-Glutamate + 5-Hydroxyindolepyruvate in the cytosol. 5-Hydroxy-L-tryptophan:2-oxoglutarate aminotransferase (EC 2.6.1.1, 2.6.1.57, 2.6.1.27), encoded by BCPNCO_02110 or BCPNCO_05295 or BCPNCO_08855 or BCPNCO_09390 or BCPNCO_12185.